One subsystem of biomass (sysbiolux/ISB705MetabolicNetworkModeling), a genome-scale metabolic model of Homo sapiens: 1148 reactions and 235 genes (part 7 of 7).

947. Biotin Transport via Sodium Symport
   H2O [cytosol] + 2 Sodium [extracellular space] + ATP [cytosol] + Biotin [extracellular space] -> Hydrogen Ion [cytosol] + 2 Sodium [cytosol] + ADP [cytosol] + Phosphate [cytosol] + Biotin [cytosol]
   Genes: SLC5A6

948. Hydrolysis of Cholesterol Ester by Cholesterol Esterase, EC 3.1.1.13
   H2O + Cholesterol Ester -> Hydrogen Ion + R Total + Cholesterol  (extracellular space)
   Genes: LIPA

949. Rtotal Transport
   R Total [extracellular space] <-> R Total [cytosol]

950. Uptake of Rtotal
   ATP [cytosol] + CoA [cytosol] + R Total [extracellular space] -> Pyrophosphate [cytosol] + AMP [cytosol] + R Total Coenzyme A [cytosol]
   Genes: SLC27A4

951. Vesicular Transport
   Cholesterol [extracellular space] <-> Cholesterol [cytosol]

952. Cholesterol Efflux (ATP Depedent)
   H2O [cytosol] + ATP [cytosol] + Cholesterol [cytosol] -> Hydrogen Ion [cytosol] + ADP [cytosol] + Phosphate [cytosol] + Cholesterol [extracellular space]
   Genes: STARD3

953. Cytidine Transport (1:2 Na/Cytd Symport)
   2 Sodium [extracellular space] + Cytidine [extracellular space] -> 2 Sodium [cytosol] + Cytidine [cytosol]
   Genes: SLC28A3

954. Transport of Q10
   Ubiquinone-1 [extracellular space] <-> Ubiquinone-1 [cytosol]

955. "Acid Phosphatase (FMN), Extracellular"
   H2O + Flavin Mononucleotide -> Phosphate + Riboflavin  (extracellular space)
   Genes: ACP1 or ACP1 or ACP1 or ALPI

956. Riboflavin Transport (ATP Dependent)
   H2O [cytosol] + ATP [cytosol] + Riboflavin [extracellular space] -> Hydrogen Ion [cytosol] + ADP [cytosol] + Phosphate [cytosol] + Riboflavin [cytosol]
   Genes: SLC52A3

957. Postulated Transport Reaction
   Riboflavin [extracellular space] <-> Riboflavin [cytosol]

958. Secretion of Riboflavin
   H2O [cytosol] + ATP [cytosol] + Riboflavin [cytosol] -> Hydrogen Ion [cytosol] + ADP [cytosol] + Phosphate [cytosol] + Riboflavin [extracellular space]
   Genes: SLC52A2 or SLC52A1

959. Guanosine Transport in via Sodium (1:2) Symport
   2 Sodium [extracellular space] + Guanosine [extracellular space] -> 2 Sodium [cytosol] + Guanosine [cytosol]
   Genes: SLC28A3

960. Inosine Transport in via Sodium (1:2) Symport
   2 Sodium [extracellular space] + Inosine [extracellular space] -> 2 Sodium [cytosol] + Inosine [cytosol]
   Genes: SLC28A3

961. Release of Heme into the Blood
   Heme [cytosol] -> Heme [extracellular space]
   Genes: SLC46A1 or FLVCR1

962. Pantothenate Sodium Symporter Ii
   H2O [cytosol] + 2 Sodium [extracellular space] + ATP [cytosol] + Pantothenic acid [extracellular space] -> Hydrogen Ion [cytosol] + 2 Sodium [cytosol] + ADP [cytosol] + Phosphate [cytosol] + Pantothenic acid [cytosol]
   Genes: SLC5A6

963. Uptake of Rtotal2
   ATP [cytosol] + CoA [cytosol] + R Total 2 Position [extracellular space] -> Pyrophosphate [cytosol] + AMP [cytosol] + R Total 2 Coenzyme A [cytosol]
   Genes: SLC27A4

964. Thymidine Transport (1:2 Na/Thymd Symport)
   2 Sodium [extracellular space] + Thymidine [extracellular space] -> 2 Sodium [cytosol] + Thymidine [cytosol]
   Genes: SLC28A3

965. Transport of Uridine via Sodium Symport (1:2)
   2 Sodium [extracellular space] + Uridine [extracellular space] -> 2 Sodium [cytosol] + Uridine [cytosol]
   Genes: SLC28A3

966. Transport of 3- (4-Hydroxyphenyl)Pyruvate
   4-Hydroxyphenylpyruvic acid [extracellular space] <-> 4-Hydroxyphenylpyruvic acid [cytosol]

967. Transport of 5-Amino-1- (5-Phospho-D-Ribosyl)Imidazole-4-Carboxamide
   AICAR [extracellular space] <-> AICAR [cytosol]

968. Transport of Anthranilate
   2-Aminobenzoic acid [extracellular space] <-> 2-Aminobenzoic acid [cytosol]

969. Transport of L-Iduronate
   Iduronic acid [extracellular space] <-> Iduronic acid [cytosol]

970. Transport of 3-Hydroxyanthranilate
   3-Hydroxyanthranilic acid [extracellular space] <-> 3-Hydroxyanthranilic acid [cytosol]

971. Transport of Ethanolamine Phosphate
   O-Phosphoethanolamine [extracellular space] <-> O-Phosphoethanolamine [cytosol]

972. Transport of D-Glucuronate
   D-Glucuronic acid [extracellular space] <-> D-Glucuronic acid [cytosol]

973. Transport of UDP-Glucuronate
   Uridine diphosphate glucuronic acid [extracellular space] <-> Uridine diphosphate glucuronic acid [cytosol]

974. Transport of IMP
   Inosinic acid [extracellular space] <-> Inosinic acid [cytosol]

975. Transport of Orotidylic Acid
   Orotidylic acid [cytosol] <-> Orotidylic acid [extracellular space]

976. Water And Glycerol Transport by Aqp
   H2O [extracellular space] + Glycerol [extracellular space] <-> H2O [cytosol] + Glycerol [cytosol]
   Genes: AQP3 or AQP7 or AQP9 or AQP10

977. Lignocerate Transport by FATP
   ATP [cytosol] + CoA [cytosol] + Tetracosanoic acid [extracellular space] -> Pyrophosphate [cytosol] + AMP [cytosol] + Tetracosanoyl-CoA [cytosol]
   Genes: SLC27A1 or SLC27A2

978. Bile Acid Transport by ABCa8
   H2O [cytosol] + ATP [cytosol] + Taurocholic acid [extracellular space] -> Hydrogen Ion [cytosol] + ADP [cytosol] + Phosphate [cytosol] + Taurocholic acid [cytosol]
   Genes: ABCA8

979. Retinol Trasnport by Stra6
   Vitamin A [extracellular space] -> Vitamin A [cytosol]
   Genes: (RBP4 and STRA6 and RBP1) or (RBP4 and STRA6 and RBP2)

980. Folate Transport by Folate Receptors
   Folic acid [extracellular space] -> Folic acid [cytosol]
   Genes: FOLR1 or FOLR2 or FOLR3

981. Glycine Synthase (Ec 2.1.2.10)
   NADH + CO2 + Ammonia + "5,10-Methylene-THF" -> NAD + Glycine + Tetrahydrofolic acid  (mitochondrion)
   Genes: AMT

982. Transport of O-Acetylcarnitine
   Sodium [cytosol] + L-Acetylcarnitine [cytosol] <-> Sodium [extracellular space] + L-Acetylcarnitine [extracellular space]
   Genes: SLC22A5

983. Transport of O-Propanoylcarnitine
   Sodium [cytosol] + Propionylcarnitine [cytosol] -> Sodium [extracellular space] + Propionylcarnitine [extracellular space]
   Genes: SLC22A5

984. "Transport of O-Propanoylcarnitine, Sodium Symport"
   Propionylcarnitine [cytosol] <-> Propionylcarnitine [extracellular space]

985. "Transport of Cis-Aconitate, Extracellular"
   3 Sodium [cytosol] + cis-Aconitic acid [cytosol] <-> 3 Sodium [extracellular space] + cis-Aconitic acid [extracellular space]

986. Formation of Glycerol-3-Phosphate
   Glycerol 2-Phosphate <-> Glycerol 3-phosphate  (cytosol)

987. "Transport of Tetradecanoyl Carnitine, Sodium Symport"
   Sodium [cytosol] + Tetradecenoylcarnitine [cytosol] <-> Sodium [extracellular space] + Tetradecenoylcarnitine [extracellular space]

988. "Transport of 12-Hydroperoxyeicosa-5, 8, 10, 14-Tetraenoate, by FATP"
   H2O [cytosol] + ATP [cytosol] + 12(S)-HPETE [cytosol] -> Hydrogen Ion [cytosol] + ADP [cytosol] + Phosphate [cytosol] + 12(S)-HPETE [extracellular space]

989. Diffusion of 4-Acetamidobutanoate
   4-Acetamidobutanoic acid [extracellular space] <-> 4-Acetamidobutanoic acid [cytosol]

990. "Transport of 5(S)-HPETE, Diffusion"
   5(S)-Hydroperoxyeicosatetraenoic acid [cytosol] <-> 5(S)-Hydroperoxyeicosatetraenoic acid [extracellular space]

991. "Transport of Cholesta-5, 7-Dien-3Beta-Ol, Diffusion"
   7-Dehydrocholesterol [cytosol] <-> 7-Dehydrocholesterol [extracellular space]

992. "Transport of N-Acetylmethionine, Extracellular"
   Sodium [cytosol] + N-Acetyl-L-methionine [cytosol] <-> Sodium [extracellular space] + N-Acetyl-L-methionine [extracellular space]
   Genes: SLC13A3

993. "Transport of 14, 15-EET, Active Transport"
   H2O [cytosol] + ATP [cytosol] + "14,15-Epoxy-5,8,11-eicosatrienoic acid" [cytosol] -> Hydrogen Ion [cytosol] + ADP [cytosol] + Phosphate [cytosol] + "14,15-Epoxy-5,8,11-eicosatrienoic acid" [extracellular space]

994. "Transport of 12S-HHT, FATP"
   H2O [cytosol] + ATP [cytosol] + "(12S)-12-hydroxyheptadeca-5,8,10-trienoic acid (12S-HHT)" [cytosol] -> Hydrogen Ion [cytosol] + ADP [cytosol] + Phosphate [cytosol] + "(12S)-12-hydroxyheptadeca-5,8,10-trienoic acid (12S-HHT)" [extracellular space]

995. "Transport of Cis, Cis-11, 14-Eicosadienoyl Coenzyme A, Diffusion"
   Eicosadienoic acid [cytosol] <-> Eicosadienoic acid [extracellular space]

996. Transport of Elaidic Carnitine by Diffusion
   Elaidic carnitine [cytosol] <-> Elaidic carnitine [extracellular space]

997. "Transport of Hexanoate, Cytosol"
   Hexanoyl-CoA [cytosol] <-> Hexanoyl-CoA [extracellular space]

998. Transport of (R)-Mevalonate
   Mevalonic acid [cytosol] <-> Mevalonic acid [extracellular space]

999. "Transport of N- (Omega)-Hydroxyarginine, Diffusion"
   N-(o)-Hydroxyarginine [cytosol] <-> N-(o)-Hydroxyarginine [extracellular space]

1000. Transport of Phenylacetate by Diffusion
   Phenylacetic acid [cytosol] <-> Phenylacetic acid [extracellular space]

1001. Transport of Estriol
   H2O [cytosol] + ATP [cytosol] + Estriol [cytosol] -> Hydrogen Ion [cytosol] + ADP [cytosol] + Phosphate [cytosol] + Estriol [extracellular space]

1002. Transport of Metanephrine
   Metanephrine [extracellular space] <-> Metanephrine [cytosol]

1003. "Transport of Trehalose, Reversible"
   Trehalose [extracellular space] <-> Trehalose [cytosol]

1004. Transport of Retinal
   Retinal [cytosol] <-> Retinal [extracellular space]

1005. "Transport of Maltotetraose, Reversible"
   Maltotetraose [extracellular space] <-> Maltotetraose [cytosol]

1006. "Transport of 5,6,7,8-Tetrahydrobiopterin"
   Tetrahydrobiopterin [cytosol] <-> Tetrahydrobiopterin [extracellular space]

1007. Ce2512Te
   Erucic acid [cytosol] <-> Erucic acid [extracellular space]

1008. "Transport of F1Alpha, Lysosomal"
   F1Alpha [extracellular space] <-> F1Alpha [lysosome]

1009. Transport of Phosphorylase-Limit Dextrin
   "Phosphorylase-Limit Dextrin (Glycogenin-1,6{4[1,4-Glc], 4[1,4-Glc]})" [cytosol] <-> "Phosphorylase-Limit Dextrin (Glycogenin-1,6{4[1,4-Glc], 4[1,4-Glc]})" [extracellular space]

1010. CO2 Transporter via Diffusion
   CO2 [extracellular space] <-> CO2 [cytosol]

1011. H2O Transport via Diffusion
   H2O [extracellular space] <-> H2O [cytosol]

1012. O2 Transport (Diffusion)
   Oxygen [extracellular space] <-> Oxygen [cytosol]

1013. Transport of Guanine
   Guanine [extracellular space] <-> Guanine [cytosol]
   Genes: SLC29A2

1014. Hypoxanthine Transport
   Hypoxanthine [extracellular space] <-> Hypoxanthine [cytosol]
   Genes: SLC29A2

1015. D-Xylose Reversible Transport
   D-Xylose [extracellular space] <-> D-Xylose [cytosol]

1016. Transport of Pyridoxine via Diffusion
   Pyridoxine [extracellular space] <-> Pyridoxine [cytosol]

1017. "Transport of 14, 15-DIHETE, Diffusion"
   "14,15-Dihete" [extracellular space] -> "14,15-Dihete" [cytosol]

1018. Transport of 1-Alkyl 2-Acteylglycerol 3-Phosphocholine
   H2O [cytosol] + ATP [cytosol] + PC(18:1(9Z)e/2:0) [cytosol] -> Hydrogen Ion [cytosol] + ADP [cytosol] + Phosphate [cytosol] + PC(18:1(9Z)e/2:0) [extracellular space]
   Genes: ABCB4 or ABCA1 or ATP8B1 or ATP8B2 or ATP10A

1019. Transport of 1-Phosphatidyl-1D-Myo-Inositol
   1-Phosphatidyl-1D-Myo-Inositol [cytosol] -> 1-Phosphatidyl-1D-Myo-Inositol [extracellular space]

1020. "1-Alkyl 2-Acylglycerol 3-Phosphocholine Transport, Vescicular"
   LysoPC(O-18:0) [extracellular space] -> LysoPC(O-18:0) [cytosol]

1021. "Transport of 2-Hydroxy-Glutarate, Extracellular"
   2-Hydroxy-Glutarate [cytosol] -> 2-Hydroxy-Glutarate [extracellular space]

1022. "Transport of Glutarate, Extracellular"
   Glutaric acid [cytosol] -> Glutaric acid [extracellular space]

1023. "Transport of Trans, Cis, Cis-2, 11, 14-Eicosatrienoic Acid"
   H2O [cytosol] + ATP [cytosol] + "Trans,Cis,Cis-2,11,14-Eicosatrienoic Acid" [cytosol] -> Hydrogen Ion [cytosol] + ADP [cytosol] + Phosphate [cytosol] + "Trans,Cis,Cis-2,11,14-Eicosatrienoic Acid" [extracellular space]

1024. "Transport of 5Alpha-Androstane-3Alpha, 17Beta-Diol, Extracellular"
   H2O [cytosol] + ATP [cytosol] + Dihydroandrosterone [cytosol] -> Hydrogen Ion [cytosol] + ADP [cytosol] + Phosphate [cytosol] + Dihydroandrosterone [extracellular space]
   Genes: ABCB1

1025. Facilitated Diffusion via Aquaporin into Extracellular Space
   Methylamine [cytosol] <-> Methylamine [extracellular space]
   Genes: AQP8

1026. "N (8)-Acetylspermidinium Transport, Cytosol"
   N8-Acetylspermidine [cytosol] <-> N8-Acetylspermidine [extracellular space]
   Genes: SLC22A1

1027. Facilitated Diffusion Through Uniport Oct2 into Extracellular Space
   (R)-Salsolinol [cytosol] <-> (R)-Salsolinol [extracellular space]
   Genes: SLC22A2

1028. Transport by ABCg2 into Extracellular Space
   H2O [cytosol] + ATP [cytosol] + Protoporphyrin IX [cytosol] -> Hydrogen Ion [cytosol] + ADP [cytosol] + Phosphate [cytosol] + Protoporphyrin IX [extracellular space]
   Genes: ABCG2

1029. Transport in via Sodium Symport into Extracellular Space
   Sodium [extracellular space] + Selenomethionine [extracellular space] -> Sodium [cytosol] + Selenomethionine [cytosol]
   Genes: SLC38A1 or SLC6A14 or SLC38A2 or SLC22A5 or (SLC6A19 and CLTRN) or (SLC6A19 and ACE2)

1030. Assumed Passive Diffusion into Extracellular Space
   Selenomethionine [extracellular space] <-> Selenomethionine [cytosol]

1031. Transport by Folr into Extracellular Space
   "5,10-Methylene-THF" [extracellular space] -> "5,10-Methylene-THF" [cytosol]
   Genes: FOLR1 or FOLR2 or FOLR3

1032. Transport by Ent1/Ent2 into Extracellular Space
   Dihydrobiopterin [extracellular space] <-> Dihydrobiopterin [cytosol]
   Genes: SLC29A2 or SLC29A1

1033. " (3, 4-Dihydroxyphenyl)Acetate (Dopac) Transport, Cytosol"
   "3,4-Dihydroxybenzeneacetic acid" [cytosol] <-> "3,4-Dihydroxybenzeneacetic acid" [extracellular space]
   Genes: SLC22A8 or SLC22A6

1034. "3, 4-Dihydroxymandelate Transport, Cytosol"
   "3,4-Dihydroxymandelic acid" [cytosol] <-> "3,4-Dihydroxymandelic acid" [extracellular space]
   Genes: SLC22A8 or SLC22A6

1035. "5-Methoxytryptophol Transport, Cytosol"
   5-Methoxytryptophol [cytosol] <-> 5-Methoxytryptophol [extracellular space]
   Genes: SLC22A8 or SLC22A6

1036. Assumed Passive Diffusion into Extracellular Space
   Uroporphyrin I [cytosol] <-> Uroporphyrin I [extracellular space]

1037. Passive Diffusion into Extracellular Space
   Coproporphyrin III [cytosol] -> Coproporphyrin III [extracellular space]

1038. Assumed Passive Diffusion into Extracellular Space
   Porphobilinogen [cytosol] <-> Porphobilinogen [extracellular space]

1039. Assumed Passive Diffusion into Extracellular Space
   Gluconic acid [cytosol] <-> Gluconic acid [extracellular space]

1040. Assumed Passive Diffusion into Extracellular Space
   Malondialdehyde [cytosol] <-> Malondialdehyde [extracellular space]

1041. Assumed Passive Diffusion into Extracellular Space
   Imidazoleacetic acid [extracellular space] <-> Imidazoleacetic acid [cytosol]

1042. Passive Diffusion into Extracellular Space
   Sphinganine [extracellular space] <-> Sphinganine [cytosol]

1043. Transport of 5-S-Glutathionyl-Dopamine
   H2O [cytosol] + ATP [cytosol] + 5-S-Glutathionyl-Dopamine [cytosol] -> Hydrogen Ion [cytosol] + ADP [cytosol] + Phosphate [cytosol] + 5-S-Glutathionyl-Dopamine [extracellular space]
   Genes: RALBP1 or ABCC1

1044. "Transport of 6, 7-Dihydroxy-1, 2, 3, 4-Tetrahydroisoquinoline"
   "1,2-Dehydrosalsolinol" [cytosol] <-> "1,2-Dehydrosalsolinol" [extracellular space]

1045. Ganglioside Ga1 (Asialo Gm1) Endocytosis
   Ganglioside GA1 (d18:1/12:0) [extracellular space] -> Ganglioside GA1 (d18:1/12:0) [lysosome]

1046. Ganglioside Gm1 Endocytosis
   Ganglioside Gm1 [extracellular space] -> Ganglioside Gm1 [lysosome]

1047. HMR 0167
   Caproate (6:0) [extracellular space] <-> Caproate (6:0) [cytosol]
   Genes: SLC27A6 or FABP3 or SLC27A1 or CD36 or SLC27A3 or FABP2 or FABP1 or FABP7 or FABP5 or SLC27A4 or FABP6 or FABP4 or FABP12 or FABP9

1048. HMR 0770, EC 2.4.99.9
   D-Glucosyl-N-Acylsphingosine [cytosol] <-> D-Glucosyl-N-Acylsphingosine [extracellular space]
   Genes: GLTP

1049. HMR_8877
   2 Sodium [extracellular space] + D-Galactose [extracellular space] -> 2 Sodium [cytosol] + D-Galactose [cytosol]
   Genes: SLC5A1

1050. HMR 9187
   "Alpha-D-Glucose 1,6-bisphosphate" [cytosol] <-> "Alpha-D-Glucose 1,6-bisphosphate" [extracellular space]

1051. HMR 9191, EC 1.2.1.36
   D-Serine [extracellular space] -> D-Serine [cytosol]
   Genes: SLC7A10 or SLC3A2

1052. HMR 9639, EC 2.1.1.43
   Alloxan [cytosol] <-> Alloxan [extracellular space]

1053. Glucuronidated bile acid excretion (CA-24G)
   H2O [cytosol] + ATP [cytosol] + "Cholic acid-24glucuronide, CA-24G" [cytosol] -> Hydrogen Ion [cytosol] + ADP [cytosol] + Phosphate [cytosol] + "Cholic acid-24glucuronide, CA-24G" [extracellular space]
   Genes: ABCC3 or ABCC3 or ABCC3 or ABCC2 or ABCG2

1054. Glucuronidated Compound Transport (CA-24G)
   "Cholic acid-24glucuronide, CA-24G" [cytosol] <-> "Cholic acid-24glucuronide, CA-24G" [endoplasmic reticulum]

1055. Glucuronidated bile acid excretion (CDCA-24G)
   H2O [cytosol] + ATP [cytosol] + "Chenodeoxycholic acid-24glucuronide, CDCA-24G" [cytosol] -> Hydrogen Ion [cytosol] + ADP [cytosol] + Phosphate [cytosol] + "Chenodeoxycholic acid-24glucuronide, CDCA-24G" [extracellular space]
   Genes: ABCC3 or ABCB11 or ABCC3 or ABCC3 or ABCC2 or ABCG2

1056. Glucuronidated Compound Transport (CDCA-24G)
   "Chenodeoxycholic acid-24glucuronide, CDCA-24G" [cytosol] <-> "Chenodeoxycholic acid-24glucuronide, CDCA-24G" [endoplasmic reticulum]

1057. Glucuronidated bile acid excretion (CDCA-3G)
   H2O [cytosol] + ATP [cytosol] + "Chenodeoxycholic acid-3glucuronide, CDCA-3G" [cytosol] -> Hydrogen Ion [cytosol] + ADP [cytosol] + Phosphate [cytosol] + "Chenodeoxycholic acid-3glucuronide, CDCA-3G" [extracellular space]
   Genes: ABCC3 or ABCB11 or ABCC3 or ABCC3 or ABCC2 or ABCG2

1058. Glucuronidated Compound Transport (CDCA-3G)
   "Chenodeoxycholic acid-3glucuronide, CDCA-3G" [cytosol] <-> "Chenodeoxycholic acid-3glucuronide, CDCA-3G" [endoplasmic reticulum]

1059. Glucuronidated bile acid excretion (DCA-24g)
   H2O [cytosol] + ATP [cytosol] + "Deoxycholic acid-24glucuronide, CDA-24G" [cytosol] -> Hydrogen Ion [cytosol] + ADP [cytosol] + Phosphate [cytosol] + "Deoxycholic acid-24glucuronide, CDA-24G" [extracellular space]
   Genes: ABCC3 or ABCB11 or ABCC3 or ABCC3 or ABCC2 or ABCG2

1060. Glucuronidated Compound Transport (DCA-24g)
   "Deoxycholic acid-24glucuronide, CDA-24G" [cytosol] <-> "Deoxycholic acid-24glucuronide, CDA-24G" [endoplasmic reticulum]

1061. Glucuronidated bile acid excretion (DCA-3G)
   H2O [cytosol] + ATP [cytosol] + Deoxycholic acid 3-glucuronide [cytosol] -> Hydrogen Ion [cytosol] + ADP [cytosol] + Phosphate [cytosol] + Deoxycholic acid 3-glucuronide [extracellular space]
   Genes: ABCC3 or ABCB11 or ABCC3 or ABCC3 or ABCC2 or ABCG2

1062. Glucuronidated Compound Transport (DCA-3G)
   Deoxycholic acid 3-glucuronide [cytosol] <-> Deoxycholic acid 3-glucuronide [endoplasmic reticulum]

1063. Glucuronidated bile acid excretion (HCA-24G)
   H2O [cytosol] + ATP [cytosol] + "Hyocholic acid-24glucuronide, HCA-24G" [cytosol] -> Hydrogen Ion [cytosol] + ADP [cytosol] + Phosphate [cytosol] + "Hyocholic acid-24glucuronide, HCA-24G" [extracellular space]
   Genes: ABCC3 or ABCB11 or ABCC3 or ABCC3 or ABCC2 or ABCG2

1064. Glucuronidated Compound Transport (HCA-24G)
   "Hyocholic acid-24glucuronide, HCA-24G" [cytosol] <-> "Hyocholic acid-24glucuronide, HCA-24G" [endoplasmic reticulum]

1065. Glucuronidated bile acid excretion (HCA-6G)
   H2O [cytosol] + ATP [cytosol] + "Hyocholic acid-6glucuronide, HCA-6G" [cytosol] -> Hydrogen Ion [cytosol] + ADP [cytosol] + Phosphate [cytosol] + "Hyocholic acid-6glucuronide, HCA-6G" [extracellular space]
   Genes: ABCC3 or ABCB11 or ABCC3 or ABCC3 or ABCC2 or ABCG2

1066. Glucuronidated Compound Transport (HCA-6G)
   "Hyocholic acid-6glucuronide, HCA-6G" [cytosol] <-> "Hyocholic acid-6glucuronide, HCA-6G" [endoplasmic reticulum]

1067. Androsterone Transport
   Androsterone [extracellular space] <-> Androsterone [cytosol]

1068. Benzoate Transport (Diffusion)
   Benzoic acid [extracellular space] <-> Benzoic acid [cytosol]

1069. Beta-Carotene Transport via Diffusion
   B-Carotene [extracellular space] <-> B-Carotene [cytosol]

1070. Fatty Acid Electroneutral Transport
   Sodium [cytosol] + Docosahexaenoic acid [cytosol] <-> Sodium [extracellular space] + Docosahexaenoic acid [extracellular space]
   Genes: SLC27A5 or SLC27A2

1071. Transport of Leukotriene A4
   Leukotriene A4 [extracellular space] <-> Leukotriene A4 [cytosol]
   Genes: SLC22A10

1072. Octanoate Transport via Diffusion
   Caprylic acid [extracellular space] <-> Caprylic acid [cytosol]

1073. Fatty Acid Transport via Diffusion
   Phytanic acid [extracellular space] <-> Phytanic acid [cytosol]

1074. Fatty Acid Retinol Efflux
   Fatty Acid Retinol [cytosol] -> Fatty Acid Retinol [extracellular space]

1075. "Transport of (2S,3R)-2-Azaniumyl-3-Hydroxyoctadecyl Phosphate"
   Sphinganine 1-phosphate [cytosol] <-> Sphinganine 1-phosphate [extracellular space]

1076. Facilitated Diffusion
   Uridine triphosphate [cytosol] <-> Uridine triphosphate [extracellular space]

1077. Transport Reaction
   Xanthurenic acid [cytosol] <-> Xanthurenic acid [extracellular space]

1078. Transport of Choline Phosphate
   Phosphorylcholine [extracellular space] <-> Phosphorylcholine [cytosol]

1079. Transport of dCMP
   dCMP [extracellular space] <-> dCMP [cytosol]

1080. Transport of Dihydroxyacetone Phosphate
   Dihydroxyacetone phosphate [extracellular space] <-> Dihydroxyacetone phosphate [cytosol]

1081. Transport of Isocitrate
   Isocitric acid [extracellular space] <-> Isocitric acid [cytosol]

1082. Transport of Xanthine
   Xanthine [extracellular space] <-> Xanthine [cytosol]

1083. "Transport of S-Adenosyl-L-Methionine, Paracellular Transport"
   S-Adenosylmethionine [cytosol] <-> S-Adenosylmethionine [extracellular space]
   Genes: SLC25A26 or SLC25A26 or SLC25A26

1084. "Transport of N6, N6, N6-Trimethyl-L-Lysine, Diffusion"
   "N6,N6,N6-Trimethyl-L-lysine" [cytosol] <-> "N6,N6,N6-Trimethyl-L-lysine" [extracellular space]

1085. Transport of Homocystine
   L-Homocystine [extracellular space] <-> L-Homocystine [cytosol]

1086. "De-Fuc Form of Pa6 (W/O Peptide Linkage) Transport, Lysosome to Extracellular"
   De-Fuc Form Of Pa6 (Wo Peptide Linkage) [extracellular space] <-> De-Fuc Form Of Pa6 (Wo Peptide Linkage) [cytosol]

1087. Transport of Pyridoxamine via Diffusion
   Pyridoxamine [extracellular space] <-> Pyridoxamine [cytosol]

1088. "Transport of 15(S)-HEPE, Diffusion"
   "15S-hydroxy-5Z,8Z,11Z,13E,17Z-eicosapentaenoic acid" [extracellular space] -> "15S-hydroxy-5Z,8Z,11Z,13E,17Z-eicosapentaenoic acid" [cytosol]

1089. "Extracellular Transport of Sphingomyeline, Active Transport"
   H2O [cytosol] + ATP [cytosol] + Sphingomyelin [cytosol] -> Hydrogen Ion [cytosol] + ADP [cytosol] + Phosphate [cytosol] + Sphingomyelin [extracellular space]
   Genes: ABCB1 or ABCC1

1090. Endocytosis of Sphingomyelin
   H2O [lysosome] + ATP [lysosome] + Sphingomyelin [extracellular space] -> Hydrogen Ion [lysosome] + Phosphate [lysosome] + Sphingomyelin [lysosome] + ADP [lysosome]

1091. "Transport of Sphingomyelin (D18:0/24:0), Active Transport"
   H2O [cytosol] + ATP [cytosol] + "Sm (D18:0/24:0), Sphingomyelin" [cytosol] -> Hydrogen Ion [cytosol] + ADP [cytosol] + Phosphate [cytosol] + "Sm (D18:0/24:0), Sphingomyelin" [extracellular space]
   Genes: ABCB1 or ABCC1

1092. "Transport of Succinic Semialdehyde, Extracellular Space"
   Ecgonine methyl ester [cytosol] <-> Ecgonine methyl ester [extracellular space]

1093. Assumed Passive Diffusion into Extracellular Space
   Propylene glycol [cytosol] <-> Propylene glycol [extracellular space]

1094. Assumed Passive Diffusion into Extracellular Space
   L-Threo-2-pentulose [cytosol] <-> L-Threo-2-pentulose [extracellular space]

1095. Assumed Passive Diffusion into Extracellular Space
   D-Xylulose [cytosol] <-> D-Xylulose [extracellular space]

1096. Passive Diffusion into Extracellular Space
   Sphingosine [cytosol] <-> Sphingosine [extracellular space]

1097. Assumed Passive Diffusion into Extracellular Space
   2-Arachidonylglycerol [cytosol] <-> 2-Arachidonylglycerol [extracellular space]

1098. Transport (ATP-Dependent) into Extracellular Space
   H2O [cytosol] + ATP [cytosol] + Pristanic acid [cytosol] -> Hydrogen Ion [cytosol] + ADP [cytosol] + Phosphate [cytosol] + Pristanic acid [extracellular space]

1099. Transport of Cocaine
   Cocaine [extracellular space] <-> Cocaine [cytosol]

1100. Glucuronidated bile acid excretion (LCA-24G)
   H2O [cytosol] + ATP [cytosol] + "Lithocholic acid-24glucuronide, CDCA-24G" [cytosol] -> Hydrogen Ion [cytosol] + ADP [cytosol] + Phosphate [cytosol] + "Lithocholic acid-24glucuronide, CDCA-24G" [extracellular space]
   Genes: ABCC3 or ABCB11 or ABCC3 or ABCC3 or ABCC2 or ABCG2

1101. Glucuronidated Compound Transport (LCA-24G)
   "Lithocholic acid-24glucuronide, CDCA-24G" [cytosol] <-> "Lithocholic acid-24glucuronide, CDCA-24G" [endoplasmic reticulum]

1102. Glucuronidated bile acid excretion (LCA-3G)
   H2O [cytosol] + ATP [cytosol] + "Lithocholic acid-3glucuronide, CDCA-3G" [cytosol] -> Hydrogen Ion [cytosol] + ADP [cytosol] + Phosphate [cytosol] + "Lithocholic acid-3glucuronide, CDCA-3G" [extracellular space]
   Genes: ABCC3 or ABCB11 or ABCC3 or ABCC3 or ABCC2 or ABCG2

1103. Glucuronidated Compound Transport (LCA-3G)
   "Lithocholic acid-3glucuronide, CDCA-3G" [cytosol] <-> "Lithocholic acid-3glucuronide, CDCA-3G" [endoplasmic reticulum]

1104. 25 Trihydroxy Cholesterol Transport
   "7-a,25-Dihydroxycholesterol" [cytosol] <-> "7-a,25-Dihydroxycholesterol" [extracellular space]

1105. "Transport of (24S)-24-Hydroxycholesterol, Extracellular Space, within Lipoproteins"
   24-Hydroxycholesterol [cytosol] -> 24-Hydroxycholesterol [extracellular space]

1106. "Transport of 25-Hydroxycholesterol, Extracellular Space, within Lipoproteins"
   25-Hydroxycholesterol [cytosol] -> 25-Hydroxycholesterol [extracellular space]

1107. Bile salt transport (hyodeoxycholic acid)
   Hyodesoxycholic Acid [cytosol] <-> Hyodesoxycholic Acid [endoplasmic reticulum]

1108. 5-Hydroxy-L-Tryptophan Secretion via Secretory Vesicle (ATP Driven), EC 1.13.11.52
   H2O [cytosol] + 5-Hydroxy-L-tryptophan [cytosol] + ATP [cytosol] -> Hydrogen Ion [cytosol] + ADP [cytosol] + Phosphate [cytosol] + 5-Hydroxy-L-tryptophan [extracellular space]
   Genes: SLC18A1 or SLC18A2

1109. "Tyraminium Transport, Cytosol"
   Tyramine [cytosol] -> Tyramine [extracellular space]
   Genes: SLC29A4

1110. Transport of L-Kynurenine
   L-Kynurenine [extracellular space] <-> L-Kynurenine [cytosol]
   Genes: SLC43A1 or SLC43A2

1111. 4-Aminobutyrate Reversible Transport in via Sodium Symport (1:2)
   2 Sodium [extracellular space] + gamma-Aminobutyric acid [extracellular space] <-> gamma-Aminobutyric acid [cytosol] + 2 Sodium [cytosol]
   Genes: SLC6A1 or SLC6A11 or SLC6A13 or SLC6A12

1112. GABA Secretion via Secretory Vesicle (ATP Driven)
   H2O [cytosol] + gamma-Aminobutyric acid [cytosol] + ATP [cytosol] -> Hydrogen Ion [cytosol] + gamma-Aminobutyric acid [extracellular space] + ADP [cytosol] + Phosphate [cytosol]
   Genes: SLC32A1

1113. Fatty Acid Transport via Diffusion
   Arachidonic acid [extracellular space] <-> Arachidonic acid [cytosol]
   Genes: SLC27A5

1114. Fatty Acid Electroneutral Transport
   Sodium [cytosol] + Arachidonic acid [cytosol] <-> Sodium [extracellular space] + Arachidonic acid [extracellular space]
   Genes: SLC27A5

1115. Arachidonate (N-C18:1) Transport by FATP
   ATP [cytosol] + CoA [cytosol] + Arachidonic acid [extracellular space] -> Pyrophosphate [cytosol] + AMP [cytosol] + Arachidonyl-CoA [cytosol]
   Genes: SLC27A1 or SLC27A4

1116. Creatine Transport (Sodium Symport) (2:1)
   2 Sodium [extracellular space] + Creatine [extracellular space] <-> 2 Sodium [cytosol] + Creatine [cytosol]
   Genes: SLC6A8 or SLC6A10P

1117. Neurotransmitter:Sodium Symporter (Nss) Tcdb:2.A.22.3.4
   Creatine [cytosol] <-> Creatine [extracellular space]
   Genes: SLC6A8

1118. Fatty Acid Electroneutral Transport
   Sodium [cytosol] + Palmitic acid [cytosol] <-> Sodium [extracellular space] + Palmitic acid [extracellular space]
   Genes: SLC27A1 or SLC27A4 or SLC27A1 or SLC27A3

1119. Transport of Hexadecanoate, EC 6.2.1.3
   ATP [cytosol] + CoA [cytosol] + Palmitic acid [extracellular space] -> Pyrophosphate [cytosol] + AMP [cytosol] + Palmityl-CoA [cytosol]
   Genes: SLC27A4

1120. Fatty Acid Transport via Diffusion
   Palmitic acid [extracellular space] <-> Palmitic acid [cytosol]
   Genes: SLC27A5

1121. Phosphatidylglycerol Transport
   Phosphatidylglycerol [extracellular space] <-> Phosphatidylglycerol [cytosol]

1122. Phosphatidylglycerol Transport by ABCa3
   H2O [cytosol] + ATP [cytosol] + Phosphatidylglycerol [cytosol] -> Hydrogen Ion [cytosol] + ADP [cytosol] + Phosphate [cytosol] + Phosphatidylglycerol [extracellular space]
   Genes: ABCA3

1123. Efflux of Alpha-Tocopherol into the Lyphatics in Chylomicrons
   H2O [cytosol] + ATP [cytosol] + Alpha-Tocopherol [cytosol] -> Hydrogen Ion [cytosol] + ADP [cytosol] + Phosphate [cytosol] + Alpha-Tocopherol [extracellular space]
   Genes: ABCA1

1124. Vitamin E Transport by Scarb1
   Alpha-Tocopherol [extracellular space] -> Alpha-Tocopherol [cytosol]
   Genes: SCARB1 and NPC1L1

1125. "Transport of 6Z,9Z-Octadecadienoylcarnitine"
   Sodium [cytosol] + "6Z,9Z-Octadecadienoylcarnitine" [cytosol] -> Sodium [extracellular space] + "6Z,9Z-Octadecadienoylcarnitine" [extracellular space]
   Genes: SLC22A5

1126. "Transport of 6Z,9Z-Octadecadienoylcarnitine"
   "6Z,9Z-Octadecadienoylcarnitine" [extracellular space] <-> "6Z,9Z-Octadecadienoylcarnitine" [cytosol]

1127. Transport of L-Oleoylcarnitine
   Sodium [cytosol] + Oleoylcarnitine [cytosol] -> Sodium [extracellular space] + Oleoylcarnitine [extracellular space]
   Genes: SLC22A5

1128. Transport of L-Oleoylcarnitine
   Oleoylcarnitine [extracellular space] <-> Oleoylcarnitine [cytosol]

1129. Transport of O-Octadecanoyl-R-Carnitine
   Sodium [cytosol] + O-Octadecanoyl-R-Carnitine [cytosol] -> Sodium [extracellular space] + O-Octadecanoyl-R-Carnitine [extracellular space]
   Genes: SLC22A5

1130. Transport of O-Octadecanoyl-R-Carnitine
   O-Octadecanoyl-R-Carnitine [extracellular space] <-> O-Octadecanoyl-R-Carnitine [cytosol]

1131. Transport of L-Palmitoylcarnitine
   Sodium [cytosol] + L-Palmitoylcarnitine [cytosol] -> Sodium [extracellular space] + L-Palmitoylcarnitine [extracellular space]
   Genes: SLC22A5

1132. Transport of L-Palmitoylcarnitine
   L-Palmitoylcarnitine [extracellular space] <-> L-Palmitoylcarnitine [cytosol]

1133. Transport of Palmitoleoyl-Carnitine
   Sodium [cytosol] + Palmitoleoyl-Carnitine [cytosol] -> Sodium [extracellular space] + Palmitoleoyl-Carnitine [extracellular space]
   Genes: SLC22A5

1134. Transport of Palmitoleoyl-Carnitine
   Palmitoleoyl-Carnitine [extracellular space] <-> Palmitoleoyl-Carnitine [cytosol]

1135. Transport of 11-Cis-Eicosenoate
   H2O [cytosol] + ATP [cytosol] + Eicosenoic acid [cytosol] -> Hydrogen Ion [cytosol] + ADP [cytosol] + Phosphate [cytosol] + Eicosenoic acid [extracellular space]

1136. "Transport of 11-Cis-Eicosenoate, Active"
   H2O [cytosol] + ATP [cytosol] + Eicosenoic acid [extracellular space] -> Hydrogen Ion [cytosol] + ADP [cytosol] + Phosphate [cytosol] + Eicosenoic acid [cytosol]
   Genes: SLC27A1 or SLC27A2 or SLC27A3 or SLC27A4 or SLC27A5 or SLC27A6

1137. "Transport of 15-Tetracosenoate, Diffusion"
   Nervonic acid [cytosol] <-> Nervonic acid [extracellular space]

1138. "Transport of 15-Tetracosenoate, Diffusion"
   H2O [cytosol] + ATP [cytosol] + Nervonic acid [extracellular space] -> Hydrogen Ion [cytosol] + ADP [cytosol] + Phosphate [cytosol] + Nervonic acid [cytosol]
   Genes: SLC27A1 or SLC27A2 or SLC27A3 or SLC27A4 or SLC27A5 or SLC27A6

1139. "Transport of 15-Hydroxy- (8Z, 11Z, 13E)-Eicosatrienoate, Active Transport"
   H2O [cytosol] + ATP [cytosol] + 15(S)-Hydroxyeicosatrienoic acid [cytosol] -> Hydrogen Ion [cytosol] + ADP [cytosol] + Phosphate [cytosol] + 15(S)-Hydroxyeicosatrienoic acid [extracellular space]

1140. "Transport of 15-Hydroxy- (8Z, 11Z, 13E)-Eicosatrienoate, Active"
   H2O [cytosol] + ATP [cytosol] + 15(S)-Hydroxyeicosatrienoic acid [extracellular space] -> Hydrogen Ion [cytosol] + ADP [cytosol] + Phosphate [cytosol] + 15(S)-Hydroxyeicosatrienoic acid [cytosol]
   Genes: SLC27A1 or SLC27A2 or SLC27A3 or SLC27A4 or SLC27A5 or SLC27A6

1141. Transport of 1-Pentadecanoylglycerophosphoethanolamine (C15:0 Pe)
   H2O [cytosol] + ATP [cytosol] + 1-Pentadecanoylglycerophosphoethanolamine (C15:0 Pe) [cytosol] -> Hydrogen Ion [cytosol] + ADP [cytosol] + Phosphate [cytosol] + 1-Pentadecanoylglycerophosphoethanolamine (C15:0 Pe) [extracellular space]
   Genes: ATP11A or ATP11C

1142. "Transport of 1-Pentadecanoylglycerophosphoethanolamine (C15:0 Pe), Vescicular"
   1-Pentadecanoylglycerophosphoethanolamine (C15:0 Pe) [extracellular space] -> 1-Pentadecanoylglycerophosphoethanolamine (C15:0 Pe) [cytosol]

1143. Uptake via Octn2 Transporter into Extracellular Space
   Sodium [extracellular space] + Trans-Hexadec-2-Enoyl Carnitine [extracellular space] -> Sodium [cytosol] + Trans-Hexadec-2-Enoyl Carnitine [cytosol]
   Genes: SLC22A5 or SLC1A5

1144. Passive Diffusion into Extracellular Space
   Trans-Hexadec-2-Enoyl Carnitine [cytosol] <-> Trans-Hexadec-2-Enoyl Carnitine [extracellular space]
   Genes: SLC22A5 or SLC1A5

1145. Adrenaline Secretion via Secretory Vesicle (ATP Driven)
   H2O [cytosol] + Epinephrine [cytosol] + ATP [cytosol] -> Hydrogen Ion [cytosol] + ADP [cytosol] + Phosphate [cytosol] + Epinephrine [extracellular space]
   Genes: SLC18A1 or SLC18A2

1146. "Adrenaline (Epinephrine) Transport, Uniport"
   Epinephrine [extracellular space] <-> Epinephrine [cytosol]

1147. "Transport of 1-Linoleoylglycerophosphoethanolamine (Delta 9, 12)"
   H2O [cytosol] + ATP [cytosol] + "1-Linoleoylglycerophosphoethanolamine (Delta 9,12)" [cytosol] -> Hydrogen Ion [cytosol] + ADP [cytosol] + Phosphate [cytosol] + "1-Linoleoylglycerophosphoethanolamine (Delta 9,12)" [extracellular space]
   Genes: ATP11A or ATP11C

1148. "Transport of 1-Linoleoylglycerophosphoethanolamine (Delta 9, 12), Vescicular"
   "1-Linoleoylglycerophosphoethanolamine (Delta 9,12)" [extracellular space] -> "1-Linoleoylglycerophosphoethanolamine (Delta 9,12)" [cytosol]

Subsystem: Transport, extracellular